Miscellaneous in Escherichia coli KTE129
Subsystem of AGORA2 Escherichia coli KTE129, a genome-scale metabolic model of Escherichia coli KTE129, version 2.01. It holds 16 reactions and 29 genes.

1. ADP:alpha-D-aldose-1-phosphate adenylyltransferase
   ADP + beta-L-Aldose 1-phosphate <=> ADP-aldose + phosphate  (cytosol)
   Genes: WP_001090361.1

2. Amide hydrolase
   Amide + H2O <=> R total + Ammonium  (cytosol)
   Genes: WIS_RS03700 or WP_001298411.1

3. cyclic 2,3-diphosphoglycerate synthase
   2,3-bisphosphonato-D-glycerate(5-) + ATP + H+ <=> ADP + Cyclic 2,3-bisphospho-D-glycerate + phosphate  (cytosol)
   Genes: WIS_RS10400 or WP_001219237.1

4. D-Glyceraldehyde 3-phosphate phosphatase
   L-arginine + Glyceraldehyde 3-phosphate <=> H+ + L-N2-(2-Carboxyethyl)arginine + phosphate  (cytosol)
   Genes: WIS_RS07915 or WP_000357259.1

5. Carboxylic Acid Dissociation, EC 4.2.1.1
   CO2 + H2O <=> H+ + Bicarbonate  (cytosol)
   Genes: WIS_RS24250 or WP_000651599.1

6. Peptidylproline Cis-Trans-Isomerase, EC 5.2.1.8
   Peptidylproline-(Omega=0) <=> Peptidylproline-(Omega=180)  (cytosol)
   Genes: WP_000861334.1

7. Aminoacyl-tRNA Aminoacylhydrolase, EC 3.1.1.29
   N-Substituted-Aminoacyl-tRNA + H2O => N-Substituted-Amino-Acid + tRNA  (cytosol)
   Genes: WIS_RS04720

8. S-Adenosyl-L-Methionine:2- (3-Carboxy-3-Aminopropyl)-L-Histidine Methyltransferase, EC 2.1.1.98
   Peptide-2-[3-Carboxy-3-(Methylammonio)Propyl]-L-Histidine + S-Adenosyl-L-homocysteine + H+ <=> Peptide-2-(3-Carboxy-3-Aminopropyl)-L-Histidine + S-Adenosyl-L-methionine  (cytosol)
   Genes: WP_000068706.1

9. alcohol:NAD+ oxidoreductase
   2-Hydroxymethylnaphthalene + NAD+ <=> 2-Naphthaldehyde + H+ + NADH  (cytosol)
   Genes: WIS_RS23075 or WIS_RS17010 or WP_001350789.1 or WIS_RS02010 or WIS_RS20920 or WP_001538461.1 or WIS_RS18400 or WP_000135343.1 or WIS_RS05925 or WP_001058819.1

10. alcohol:NAD+ oxidoreductase
   1-Hydroxymethylnaphthalene + NAD+ <=> 1-Naphthaldehyde + H+ + NADH  (cytosol)
   Genes: WP_001538461.1 or WIS_RS18400 or WP_000135343.1 or WIS_RS05925 or WP_001058819.1 or WIS_RS23075 or WIS_RS17010 or WP_001350789.1 or WIS_RS02010 or WIS_RS20920

11. Orthophosphoric-monoester phosphohydrolase (alkaline optimum)
   H2O + Phosphate monoester <=> H+ + alcohol + phosphate  (cytosol)
   Genes: WP_000114251.1

12. NAD+:peptide-diphthamide N-(ADP-D-ribosyl)transferase
   NAD+ + Peptide diphthamide <=> H+ + Nicotinamide + Peptide N-(ADP-D-ribosyl)diphthamide  (cytosol)
   Genes: WIS_RS01260 or WP_001540634.1

13. primary_alcohol:NAD+ oxidoreductase
   Primary alcohol + NAD+ <=> Aldehyde + H+ + NADH  (cytosol)
   Genes: WIS_RS05925 or WP_001058819.1 or WP_000135343.1 or WIS_RS18400 or WP_001538461.1 or WIS_RS20920 or WP_001350789.1 or WIS_RS02010 or WIS_RS23075 or WIS_RS17010

14. [Acetyl-CoA carboxylase] phosphate phosphohydrolase
   [Acetyl-CoA carboxylase] phosphate + H2O <=> [Acetyl-CoA carboxylase] + H+ + phosphate  (cytosol)
   Genes: WP_000482901.1 or WP_000140066.1

15. Peroxidase (Multiple Substrates), EC 1.11.1.21, 1.11.1.6, 1.11.1.7
   Hydrogen peroxide + methanol => formaldehyde + 2 H2O  (cytosol)
   Genes: (WIS_RS15745 or WIS_RS03770) or WIS_RS03770

16. Secondary_alcohol:NAD+ oxidoreductase
   Secondary alcohol + NAD+ <=> H+ + Ketone + NADH  (cytosol)
   Genes: WIS_RS05925 or WP_001058819.1 or WP_000135343.1 or WIS_RS18400 or WP_001538461.1 or WIS_RS20920 or WP_001350789.1 or WIS_RS02010 or WIS_RS23075 or WIS_RS17010